One subsystem of 1776.13 (emmamglass/ProbioticsAndWomensHealth), a genome-scale metabolic model of Mycolicibacterium flavescens: 12 reactions and 29 genes.
The model file names no subsystems; reactions are grouped by the subsystem or pathway that their identifiers have in BiGG, VMH, KEGG or MetaCyc, so a group may be only a fragment of its pathway.
Gene identifiers with a prefix, such as slau:SLA_1436, appear to be sequence matches in KEGG and can belong to other species.

- tetrahydrodipicolinate + H2O + Succinyl-CoA <=> N-Succinyl-L-2-amino-6-oxopimelate + CoA in the cytosol. Succinyl-Coa:2,3,4,5-Tetrahydropyridine-2,6-Dicarboxylate N-Succinyltransferase (EC 2.3.1.117), encoded by slau:SLA_1436 or mrh:MycrhN_3669.
- N-Succinyl-L-2,6-diaminopimelate + 2-Oxoglutarate <=> N-Succinyl-L-2-amino-6-oxopimelate + L-Glutamate in the cytosol. N-Succinyl-L-2,6-Diaminoheptanedioate:2-Oxoglutarate Amino-Transferase (EC 2.6.1.17), encoded by mphl:MPHLCCUG_02243 or msa:Mycsm_05494 or crd:CRES_0728.
- L-2-Aminoadipate + 2-Oxoglutarate <=> 2-Oxoadipate + L-Glutamate in the cytosol. 2-Aminoadipic Aminotransferase (EC 2.6.1.39), encoded by ctm:Cabther_A1999 or sti:Sthe_2225 or svu:B1H20_11465 or dfg:B0537_08985 or dgi:Desgi_0526.
- N-Succinyl-L-2,6-diaminopimelate + H2O <=> LL-2,6-Diaminopimelate + Succinate in the cytosol. N-Succinyl-LL-2,6-diaminoheptanedioate amidohydrolase (EC 3.5.1.18), encoded by hgi:ABY42_18025 or sgg:SGGBAA2069_c18030 or mrh:MycrhN_3670.
- LL-2,6-Diaminopimelate <=> meso-2,6-Diaminopimelate in the cytosol. DAPE (EC 5.1.1.7), encoded by mphl:MPHLCCUG_03132.
- meso-2,6-Diaminopimelate + H+ => L-Lysine + CO2 in the cytosol. DAP-decarboxylase (EC 4.1.1.20), encoded by odi:ODI_R2449 or mphl:MPHLCCUG_03934 or caer:CSV91_01285 or alo:CRK58265.
- Saccharopine + H2O + NAD <=> NADH + 2-Oxoglutarate + L-Lysine + H+ in the cytosol. N6-(L-1,3-Dicarboxypropyl)-L-Lysine:Nad+ Oxidoreductase (L-Lysine-Forming) (EC 1.5.1.7), encoded by msm:MSMEG_4632 or mphl:MPHLCCUG_00280.
- ATP + meso-2,6-Diaminopimelate + UDP-N-acetylmuramoyl-L-alanyl-D-glutamate => UDP-N-acetylmuramoyl-L-alanyl-D-gamma-glutamyl-meso-2-6-diaminopimelate + ADP + Phosphate + H+ in the cytosol. Udp-N-Acetylmuramoyl-L-Alanyl-D-Glutamate:(L)-Meso-2,6-Diaminoheptanedioate Gamma-Ligase (Adp-Forming) (EC 6.3.2.13), encoded by mphl:MPHLCCUG_03296.
- Ala-Ala + UDP-N-acetylmuramoyl-L-alanyl-D-gamma-glutamyl-meso-2-6-diaminopimelate + ATP <=> UDP-N-acetylmuramoyl-L-alanyl-D-glutamyl-6-carboxy-L-lysyl-D-alanyl- D-alanine + ADP + Phosphate + H+ in the cytosol. UDP-N-acetylmuramoyl-L-alanyl-D-glutamyl-meso-2,6-diaminopimeloyl-D-alanyl-D-alanine synthetase (EC 6.3.2.10, 6.3.2.15), encoded by mphl:MPHLCCUG_03295 or ttp:E6P07_01950 or halk:CUU95_12670 or hmo:HM1_1592 or net:Neut_0908.
- NAD + tetrahydrodipicolinate <=> Dihydrodipicolinate + NADH + H+ in the cytosol. (S)-2,3,4,5-tetrahydropyridine-2,6-dicarboxylate:NAD(P)+ oxidoreductase (EC 1.3.1.26), encoded by msm:MSMEG_0733 or mmc:Mmcs_2107.
- NADP + tetrahydrodipicolinate <=> NADPH + H+ + Dihydrodipicolinate in the cytosol. (S)-2,3,4,5-tetrahydropyridine-2,6-dicarboxylate:NAD(P)+ oxidoreductase (EC 1.3.1.26), encoded by msm:MSMEG_0733 or mmc:Mmcs_2107.
- H2O + Acetyl-CoA + tetrahydrodipicolinate <=> L-2-Acetamido-6-oxopimelate + CoA in the cytosol. Acetyl-CoA:L-2,3,4,5-tetrahydrodipicolinate N2-acetyltransferase (EC 2.3.1.89), encoded by fsy:FsymDg_1057.

Subsystem: Lysine biosynthesis